Cardiolipin Biosynthesis CL(12:0/12:0/22:0/26:1(11Z)) (PW006096)

Organism: Saccharomyces cerevisiae S288C
Source: YMDB

Proteins:
Probable 1-acyl-sn-glycerol-3-phosphate acyltransferase (SLC1, YDL052C, P33333); Glycerol-3-phosphate O-acyltransferase 1 (GPT1, YBL011W, P32784); Glycerol-3-phosphate O-acyltransferase 2 (GPT2, YKR067W, P36148); Lysophospholipid acyltransferase (ALE1, YOR175C, Q08548); CDP-diacylglycerol--glycerol-3-phosphate 3-phosphatidyltransferase (PGS1, YCL004W, P25578); Phosphatidate cytidylyltransferase (CDS1, YBR029C, P38221); Cardiolipin synthase (CRD1, YDL142C, Q07560); Lipase 5 (TGL5, YOR081C, Q12043); Lipase 4 (TGL4, YKR089C, P36165); Phosphatidylglycerophosphatase GEP4, mitochondrial (GEP4, YHR100C, P38812); Taz1p (N1NWI7); Cld1p (N1P9W4); Mitochondrial distribution and morphology protein 35 (MDM35, YKL053C-A, O60200); Mitochondrial distribution and morphology protein 10 (MDM10, YAL010C, P18409); Maintenance of mitochondrial morphology protein 1 (MMM1, YLL006W, P41800); Mitochondrial distribution and morphology protein 34 (MDM34, YGL219C, P53083); Phosphatidate cytidylyltransferase, mitochondrial (TAM41, YGR046W, P53230); Protein UPS1, mitochondrial (UPS1, YLR193C, Q05776); Lysophosphatidic acid:oleoyl-CoA acyltransferase 1 (LOA1, YPR139C, Q06508); Mitochondrial distribution and morphology protein 12 (MDM12, YOL009C, Q92328)

Metabolites:
Coenzyme A; Glycerol 3-phosphate; Pyrophosphate; LPA(16:0/0:0); Cytidine triphosphate; Palmityl-CoA; Dihydroxyacetone phosphate; Cytidine monophosphate; NADPH; NADP; hexadec-2-enoyl-CoA; palmitoyl-CoA; hydron; water; phosphate; PA(16:0/16:1(9Z)); CL(12:0/12:0/22:0/26:1(11Z)); 1-MLCL(0:0/12:0/12:0/22:0); 2-MLCL(12:0/12:0/22:0/0:0); CDP-DG(12:0/12:0); CDP-DG(22:0/26:1(11Z)); PA(12:0/12:0); PG(12:0/12:0); Glycerone phosphate; PGP(12:0/12:0)

Reactions of these enzymes among the pathway's metabolites:
1. PA(12:0/12:0) + Hydrogen Ion + Cytidine triphosphate => Pyrophosphate + CDP-DG(12:0/12:0); enzyme: Phosphatidate cytidylyltransferase (CDS1), Phosphatidate cytidylyltransferase, mitochondrial (TAM41)
2. CDP-DG(12:0/12:0) + Glycerol 3-phosphate => PGP(12:0/12:0) + Hydrogen Ion + Cytidine monophosphate; enzyme: CDP-diacylglycerol--glycerol-3-phosphate 3-phosphatidyltransferase (PGS1)
3. PGP(12:0/12:0) + Water => Phosphate + PG(12:0/12:0); enzyme: Phosphatidylglycerophosphatase GEP4, mitochondrial (GEP4)
4. PG(12:0/12:0) + CDP-DG(22:0/26:1(11Z)) => Cytidine monophosphate + Hydrogen Ion + CL(12:0/12:0/22:0/26:1(11Z)); enzyme: Cardiolipin synthase (CRD1)
5. CL(12:0/12:0/22:0/26:1(11Z)) => 1-MLCL(0:0/12:0/12:0/22:0); enzyme: Cld1p (N1P9W4)
6. 2-MLCL(12:0/12:0/22:0/0:0) => CL(12:0/12:0/22:0/26:1(11Z)); enzyme: Taz1p (N1NWI7)